Cardiolipin Biosynthesis CL(8:0/8:0/8:0/i-16:0) (SMP0346187)

Organism: Mus musculus
Category: Metabolite Pathway / Metabolic

Summary:
Cardiolipin (CL) is an important component of the inner mitochondrial membrane where it constitutes about 20% of the total lipid composition. It is essential for the optimal function of numerous enzymes that are involved in mitochondrial energy metabolism (Wikipedia). Cardiolipin biosynthesis occurs mainly in the mitochondria, but there also exists an alternative synthesis route for CDP-diacylglycerol that takes place in the endoplasmic reticulum. This second route may supplement this pathway. All membrane-localized enzymes are coloured dark green in the image. First, dihydroxyacetone phosphate (or glycerone phosphate) from glycolysis is used by the cytosolic enzyme glycerol-3-phosphate dehydrogenase [NAD(+)] to synthesize sn-glycerol 3-phosphate. Second, the mitochondrial outer membrane enzyme glycerol-3-phosphate acyltransferase esterifies an acyl-group to the sn-1 position of sn-glycerol 3-phosphate to form 1-acyl-sn-glycerol 3-phosphate (lysophosphatidic acid or LPA). Third, the enzyme 1-acyl-sn-glycerol-3-phosphate acyltransferase converts LPA into phosphatidic acid (PA or 1,2-diacyl-sn-glycerol 3-phosphate) by esterifying an acyl-group to the sn-2 position of the glycerol backbone. PA is then transferred to the inner mitochondrial membrane to continue cardiolipin synthesis. Fourth, magnesium-dependent phosphatidate cytidylyltransferase catalyzes the conversion of PA into CDP-diacylglycerol. Fifth, CDP-diacylglycerol--glycerol-3-phosphate 3-phosphatidyltransferase synthesizes phosphatidylglycerophosphate (PGP). Sixth, phosphatidylglycerophosphatase and protein-tyrosine phosphatase dephosphorylates PGP to form phosphatidylglycerol (PG). Last, cardiolipin synthase catalyzes the synthesis of cardiolipin by transferring a phosphatidyl group from a second CDP-diacylglycerol to PG. It requires a divalent metal cation cofactor.

References:
PMID 3027100, PMID 3755721, PMID 3015943, PMID 1721057, PMID 16682971, PMID 16141072